One subsystem of Path2Models BMID000000141404, a genome-scale metabolic model of Helicobacter pylori (strain B8): 26 reactions and 50 genes.
The model assigns no subsystems; reactions are grouped by the KEGG pathway of their KEGG reaction, so a group may be only a fragment of its pathway. Arrows are two-way because the pipeline did not curate directions.

1. selenophosphate:L-seryl-tRNASec selenium transferase, EC 2.9.1.1
   H(+) + phosphate + L-selenocysteinyl-tRNA(Sec) <-> selenophosphate + L-seryl-tRNA(Sec)  (intracellular)
   Genes: HPB8_15 or MetaCyc_GJAE_16_MONOMER

2. L-serine:tRNASec ligase (AMP-forming), EC 6.1.1.11
   H(+) + ATP + L-serine + tRNA(Sec) <-> diphosphate(3-) + AMP + L-seryl-tRNA(Sec)  (intracellular)
   Genes: HPB8_50 or MetaCyc_GJAE_51_MONOMER

3. L-glutamate:tRNA(Glu) ligase (AMP-forming), EC 6.1.1.17, 6.1.1.24
   ATP + L-glutamate + tRNA(Glu) <-> diphosphate(3-) + AMP + L-glutamyl-tRNA(Glu)  (intracellular)
   Genes: HPB8_1106 or HPB8_845 or MetaCyc_GJAE_866_MONOMER or MetaCyc_GJAE_1129_MONOMER

4. Glu-tRNA(Gln):L-glutamine amido-ligase(ADP-forming), EC 6.3.5.7
   H2O + ATP + L-glutamine zwitterion + L-glutamyl-tRNA(Glu) <-> 2 H(+) + ADP + L-glutamate + Gln-tRNA(Gln) + phosphate  (intracellular)
   Genes: HPB8_1039 or HPB8_571 or HPB8_861 or MetaCyc_GJAE_587_MONOMER or MetaCyc_GJAE_882_MONOMER

5. L-Glutamine:tRNA(Gln) ligase (AMP-forming), EC 6.1.1.18
   H(+) + diphosphate(3-) + AMP + Gln-tRNA(Gln) <-> ATP + L-glutamine zwitterion + tRNA(Gln)  (intracellular)

6. Asp-tRNA(Asn):L-glutamine amido-ligase (ADP-forming), EC 6.3.5.6
   H2O + ATP + L-glutamine zwitterion + L-aspartyl-tRNA(Asn) <-> 2 H(+) + ADP + L-glutamate + Asn-tRNA(Asn) + phosphate  (intracellular)
   Genes: HPB8_1039 or HPB8_571 or HPB8_861 or MetaCyc_GJAE_587_MONOMER or MetaCyc_GJAE_882_MONOMER or MetaCyc_GJAE_1061_MONOMER

7. L-Asparagine:tRNA(Asn) ligase (AMP-forming), EC 6.1.1.22
   H(+) + diphosphate(3-) + AMP + Asn-tRNA(Asn) <-> L-asparagine zwitterion + ATP + tRNA(Asn)  (intracellular)

8. L-Aspartate:tRNAAsp ligase (AMP-forming), EC 6.1.1.-, 6.1.1.23
   ATP + L-aspartate(1-) + tRNA(Asn) <-> diphosphate(3-) + AMP + L-aspartyl-tRNA(Asn)  (intracellular)
   Genes: MetaCyc_GJAE_836_MONOMER

9. L-Aspartate:tRNA(Asp) ligase (AMP-forming), EC 6.1.1.12, 6.1.1.23
   ATP + L-aspartate(1-) + tRNA(Asp) <-> diphosphate(3-) + AMP + L-aspartyl-tRNA(Asn)  (intracellular)
   Genes: HPB8_815 or MetaCyc_GJAE_836_MONOMER

10. L-Isoleucine:tRNA(Ile) ligase (AMP-forming), EC 6.1.1.5
   H(+) + diphosphate(3-) + AMP + L-isoleucyl-tRNA(Ile) <-> L-isoleucine zwitterion + ATP + tRNA(Ile)  (intracellular)
   Genes: HPB8_122 or MetaCyc_GJAE_120_MONOMER

11. L-Histidine:tRNA(His) ligase (AMP-forming), EC 6.1.1.21
   H(+) + diphosphate(3-) + AMP + L-histidyl-tRNA(His) <-> L-histidine zwitterion + ATP + tRNA(His)  (intracellular)
   Genes: HPB8_301 or MetaCyc_GJAE_306_MONOMER

12. L-Phenylalanine:tRNA(Ala) ligase (AMP-forming), EC 6.1.1.20
   H(+) + diphosphate(3-) + AMP + L-phenylalanyl-tRNA(Phe) <-> ATP + tRNA(Phe) + L-phenylalanine  (intracellular)
   Genes: HPB8_453 or HPB8_454 or MetaCyc_GJAE_463_MONOMER or MetaCyc_GJAE_464_MONOMER

13. L-Arginine:tRNA(Arg) ligase (AMP-forming), EC 6.1.1.19
   2 H(+) + diphosphate(3-) + AMP + Arg-tRNA(Arg) <-> ATP + L-argininium(1+) + tRNA(Arg)  (intracellular)
   Genes: HPB8_1246 or MetaCyc_GJAE_1268_MONOMER

14. L-Cysteine:tRNA(Cys) ligase (AMP-forming), EC 6.1.1.16
   H(+) + ATP + L-cysteine zwitterion + tRNA(Cys) <-> diphosphate(3-) + AMP + L-cysteinyl-tRNA(Cys)  (intracellular)
   Genes: HPB8_667 or MetaCyc_GJAE_688_MONOMER

15. glycine:tRNA(Gly) ligase (AMP-forming), EC 6.1.1.14
   H(+) + diphosphate(3-) + AMP + glycyl-tRNA(Gly) <-> glycine + ATP + tRNA(Gly)  (intracellular)
   Genes: HPB8_574 or HPB8_585 or MetaCyc_GJAE_590_MONOMER or MetaCyc_GJAE_601_MONOMER

16. L-Serine:tRNA(Ser) ligase (AMP-forming), EC 6.1.1.11
   H(+) + diphosphate(3-) + AMP + L-seryl-tRNA(Ser) <-> ATP + L-serine + tRNA(Ser)  (intracellular)
   Genes: HPB8_50 or MetaCyc_GJAE_51_MONOMER

17. L-Methionine:tRNAMet ligase (AMP-forming), EC 6.1.1.10
   H(+) + diphosphate(3-) + AMP + Met-tRNA(Met) <-> ATP + L-methionine zwitterion + tRNA(Met)  (intracellular)
   Genes: HPB8_467 or MetaCyc_GJAE_481_MONOMER

18. L-Valine:tRNAVal ligase (AMP-forming), EC 6.1.1.9
   H(+) + diphosphate(3-) + AMP + L-valyl-tRNA(Val) <-> L-valine zwitterion + ATP + tRNA(Val)  (intracellular)
   Genes: HPB8_348 or MetaCyc_GJAE_354_MONOMER

19. L-Alanine:tRNA(Ala) ligase (AMP-forming), EC 6.1.1.7
   H(+) + diphosphate(3-) + AMP + Ala-tRNA(Ala) <-> ATP + L-alanine zwitterion + tRNA(Ala)  (intracellular)
   Genes: HPB8_242 or MetaCyc_GJAE_240_MONOMER

20. L-Lysine:tRNALys ligase (AMP-forming), EC 6.1.1.6
   H(+) + ATP + L-lysinium(1+) + MNXM95609 <-> diphosphate(3-) + AMP + L-lysyl-tRNA(Lys)  (intracellular)
   Genes: HPB8_1384 or MetaCyc_GJAE_1408_MONOMER

21. L-Leucine:tRNA(Leu) ligase (AMP-forming), EC 6.1.1.4
   H(+) + diphosphate(3-) + AMP + Leu-tRNA(Leu) <-> L-leucine zwitterion + ATP + tRNA(Leu)  (intracellular)
   Genes: HPB8_1675 or MetaCyc_GJAE_1708_MONOMER

22. L-Threonine:tRNA(Thr) ligase (AMP-forming), EC 6.1.1.3
   H(+) + diphosphate(3-) + AMP + L-threonyl-tRNA(Thr) <-> L-threonine zwitterion + ATP + tRNA(Thr)  (intracellular)
   Genes: HPB8_1444 or MetaCyc_GJAE_1468_MONOMER

23. L-Tryptophan -tRNA(Trp) ligase (AMP-forming), EC 6.1.1.2
   H(+) + diphosphate(3-) + AMP + L-tryptophyl-tRNA(Trp) <-> ATP + tRNA(Trp) + L-tryptophan zwitterion  (intracellular)
   Genes: HPB8_227 or MetaCyc_GJAE_225_MONOMER

24. L-Tyrosine:tRNA(Tyr) ligase (AMP-forming), EC 6.1.1.1
   H(+) + diphosphate(3-) + AMP + L-tyrosyl-tRNA(Tyr) <-> ATP + L-tyrosine zwitterion + tRNA(Tyr)  (intracellular)
   Genes: HPB8_983 or MetaCyc_GJAE_1005_MONOMER

25. L-proline:tRNA(Pro) ligase (AMP-forming), EC 6.1.1.15
   H(+) + diphosphate(3-) + AMP + L-prolyl-tRNA(Pro) <-> L-proline + ATP + tRNA(Pro)  (intracellular)
   Genes: HPB8_1325 or MetaCyc_GJAE_1348_MONOMER

26. L-Glutamate:tRNA(Gln) ligase (AMP-forming), EC 6.1.1.24
   H(+) + ATP + tRNA(Gln) + L-glutamate <-> diphosphate(3-) + AMP + L-glutamyl-tRNA(Glu)  (intracellular)
   Genes: MetaCyc_GJAE_1129_MONOMER

Subsystem: Aminoacyl-tRNA biosynthesis